A KEGG organism pathway
Organism: Corynebacterium hansenii (Prokaryotes > Bacteria > Actinomycetota > Corynebacterium) (part 1 of 3)
Genes are placed on KEGG's reference pathway by orthology. The organism may not use every step.

Reaction sequence 1
Step 1: Pyruvate <=> (S)-2-Acetolactate. (S)-2-Acetolactate + CO2 <=> 2 Pyruvate (R00226, EC 2.2.1.6). Catalysed by acetolactate synthase I/II/III large subunit: ilvB (CHAN_05020); acetolactate synthase I/III small subunit: ilvH (CHAN_05025).
Step 2: (S)-2-Acetolactate <=> 3-Hydroxy-3-methyl-2-oxobutanoic acid (R05071, EC 1.1.1.86). Catalysed by ketol-acid reductoisomerase: ilvC (CHAN_05030).
Step 3: 3-Hydroxy-3-methyl-2-oxobutanoic acid <=> (R)-2,3-Dihydroxy-3-methylbutanoate. (R)-2,3-Dihydroxy-3-methylbutanoate + NADP+ <=> 3-Hydroxy-3-methyl-2-oxobutanoic acid + NADPH + H+ (R04440, EC 1.1.1.86). Catalysed by ketol-acid reductoisomerase: ilvC.
* Alternative to steps 2-3: (S)-2-Acetolactate => (R)-2,3-Dihydroxy-3-methylbutanoate. (R)-2,3-Dihydroxy-3-methylbutanoate + NADP+ <=> (S)-2-Acetolactate + NADPH + H+ (R04439, EC 1.1.1.86). Catalysed by ketol-acid reductoisomerase: ilvC.
Step 4: (R)-2,3-Dihydroxy-3-methylbutanoate <=> 3-Methyl-2-oxobutanoic acid. (R)-2,3-Dihydroxy-3-methylbutanoate <=> 3-Methyl-2-oxobutanoic acid + H2O (R04441, EC 4.2.1.9). Catalysed by dihydroxy-acid dehydratase: ilvD (CHAN_05005).
Step 5: 3-Methyl-2-oxobutanoic acid <=> L-Valine. L-Valine + 2-Oxoglutarate <=> 3-Methyl-2-oxobutanoic acid + L-Glutamate (R01214, EC 2.6.1.42). Catalysed by branched-chain amino acid aminotransferase: ilvE1 (CHAN_08915).
Step 6: New starting compound: 2-Oxobutanoate <=> (S)-2-Aceto-2-hydroxybutanoate. Pyruvate + 2-Oxobutanoate <=> (S)-2-Aceto-2-hydroxybutanoate + CO2 (R08648, EC 2.2.1.6). Catalysed by acetolactate synthase I/II/III large subunit: ilvB; acetolactate synthase I/III small subunit: ilvH.
Step 7: (S)-2-Aceto-2-hydroxybutanoate <=> (R)-3-Hydroxy-3-methyl-2-oxopentanoate (R05069, EC 1.1.1.86). Catalysed by ketol-acid reductoisomerase: ilvC.
Step 8: (R)-3-Hydroxy-3-methyl-2-oxopentanoate <=> (R)-2,3-Dihydroxy-3-methylpentanoate. (R)-2,3-Dihydroxy-3-methylpentanoate + NADP+ <=> (R)-3-Hydroxy-3-methyl-2-oxopentanoate + NADPH + H+ (R05068, EC 1.1.1.86). Catalysed by ketol-acid reductoisomerase: ilvC.
Step 9: (R)-2,3-Dihydroxy-3-methylpentanoate <=> (S)-3-Methyl-2-oxopentanoic acid. (R)-2,3-Dihydroxy-3-methylpentanoate <=> (S)-3-Methyl-2-oxopentanoic acid + H2O (R05070, EC 4.2.1.9). Catalysed by dihydroxy-acid dehydratase: ilvD.
Step 10: (S)-3-Methyl-2-oxopentanoic acid <=> L-Isoleucine. L-Isoleucine + 2-Oxoglutarate <=> (S)-3-Methyl-2-oxopentanoic acid + L-Glutamate (R02199, EC 2.6.1.42). Catalysed by branched-chain amino acid aminotransferase: ilvE1.

Reaction sequence 2
Step 1: 5-Phospho-alpha-D-ribose 1-diphosphate <=> 1-(5-Phospho-D-ribosyl)-ATP. 1-(5-Phospho-D-ribosyl)-ATP + Diphosphate <=> ATP + 5-Phospho-alpha-D-ribose 1-diphosphate (R01071, EC 2.4.2.17). Catalysed by ATP phosphoribosyltransferase: hisG (CHAN_07085).
Step 2: 1-(5-Phospho-D-ribosyl)-ATP <=> Phosphoribosyl-AMP. 1-(5-Phospho-D-ribosyl)-ATP + H2O <=> Phosphoribosyl-AMP + Diphosphate (R04035, EC 3.6.1.31). Catalysed by phosphoribosyl-ATP pyrophosphohydrolase: hisE (CHAN_07080).
Step 3: Phosphoribosyl-AMP <=> 5-(5-Phospho-D-ribosylaminoformimino)-1-(5-phosphoribosyl)-imidazole-4-carboxamide. Phosphoribosyl-AMP + H2O <=> 5-(5-Phospho-D-ribosylaminoformimino)-1-(5-phosphoribosyl)-imidazole-4-carboxamide (R04037, EC 3.5.4.19). Catalysed by phosphoribosyl-AMP cyclohydrolase: CHAN_08045.
Step 4: 5-(5-Phospho-D-ribosylaminoformimino)-1-(5-phosphoribosyl)-imidazole-4-carboxamide <=> N-(5'-Phospho-D-1'-ribulosylformimino)-5-amino-1-(5''-phospho-D-ribosyl)-4-imidazolecarboxamide (R04640, EC 5.3.1.16). Catalysed by phosphoribosyl isomerase A: priA2 (CHAN_08060).
Step 5: N-(5'-Phospho-D-1'-ribulosylformimino)-5-amino-1-(5''-phospho-D-ribosyl)-4-imidazolecarboxamide <=> D-erythro-1-(Imidazol-4-yl)glycerol 3-phosphate. N-(5'-Phospho-D-1'-ribulosylformimino)-5-amino-1-(5''-phospho-D-ribosyl)-4-imidazolecarboxamide + L-Glutamine <=> D-erythro-1-(Imidazol-4-yl)glycerol 3-phosphate + 1-(5'-Phosphoribosyl)-5-amino-4-imidazolecarboxamide + L-Glutamate (R04558, EC 4.3.2.10). Catalysed by imidazole glycerol-phosphate synthase subunit HisF: hisF (CHAN_08050); imidazole glycerol-phosphate synthase subunit HisH: hisH (CHAN_08065).
Step 6: D-erythro-1-(Imidazol-4-yl)glycerol 3-phosphate <=> 3-(Imidazol-4-yl)-2-oxopropyl phosphate. D-erythro-1-(Imidazol-4-yl)glycerol 3-phosphate <=> 3-(Imidazol-4-yl)-2-oxopropyl phosphate + H2O (R03457, EC 4.2.1.19). Catalysed by imidazoleglycerol-phosphate dehydratase: hisB (CHAN_08090).
Step 7: 3-(Imidazol-4-yl)-2-oxopropyl phosphate <=> L-Histidinol phosphate. L-Histidinol phosphate + 2-Oxoglutarate <=> 3-(Imidazol-4-yl)-2-oxopropyl phosphate + L-Glutamate (R03243, EC 2.6.1.9). Catalysed by histidinol-phosphate aminotransferase: pat (CHAN_00685), hisC (CHAN_08095), cobD (CHAN_09225).
Step 8: L-Histidinol phosphate <=> L-Histidinol. L-Histidinol phosphate + H2O <=> L-Histidinol + Orthophosphate (R03013, EC 3.1.3.15). Catalysed by histidinol-phosphatase: hisN (CHAN_10680).
Step 9: L-Histidinol <=> L-Histidinal. L-Histidinol + NAD+ <=> L-Histidinal + NADH + H+ (R03012, EC 1.1.1.23). Catalysed by histidinol dehydrogenase: hisD (CHAN_08100).
Step 10: L-Histidinal <=> L-Histidine. L-Histidinal + H2O + NAD+ <=> L-Histidine + NADH + H+ (R01163, EC 1.1.1.23). Catalysed by histidinol dehydrogenase: hisD.

Reaction sequence 3
Step 1: L-Glutamyl-tRNA(Glu) <=> (S)-4-Amino-5-oxopentanoate. L-Glutamyl-tRNA(Glu) + NADPH + H+ <=> (S)-4-Amino-5-oxopentanoate + tRNA(Glu) + NADP+ (R04109, EC 1.2.1.70). Catalysed by glutamyl-tRNA reductase: hemA (CHAN_01485).
Step 2: (S)-4-Amino-5-oxopentanoate <=> 5-Aminolevulinate. 5-Aminolevulinate <=> (S)-4-Amino-5-oxopentanoate (R02272, EC 5.4.3.8). Catalysed by glutamate-1-semialdehyde 2,1-aminomutase: hemL (CHAN_01520).
Step 3: 5-Aminolevulinate <=> Porphobilinogen. 2 5-Aminolevulinate <=> Porphobilinogen + 2 H2O (R00036, EC 4.2.1.24). Catalysed by porphobilinogen synthase: hemB (CHAN_01500).
Step 4: Porphobilinogen <=> Hydroxymethylbilane. 4 Porphobilinogen + H2O <=> Hydroxymethylbilane + 4 Ammonia (R00084, EC 2.5.1.61). Catalysed by hydroxymethylbilane synthase: hemC (CHAN_01490).
Step 5: Hydroxymethylbilane <=> Uroporphyrinogen III. Hydroxymethylbilane <=> Uroporphyrinogen III + H2O (R03165, EC 4.2.1.75). Catalysed by uroporphyrinogen III methyltransferase / synthase: cysG (CHAN_01495).
Step 6: Uroporphyrinogen III <=> Precorrin 2. 2 S-Adenosyl-L-methionine + Uroporphyrinogen III <=> 2 S-Adenosyl-L-homocysteine + Precorrin 2 (R03194, EC 2.1.1.107). Catalysed by uroporphyrin-III C-methyltransferase / precorrin-2 dehydrogenase / sirohydrochlorin ferrochelatase: sumT (CHAN_05715); uroporphyrinogen III methyltransferase / synthase: cysG.
Step 7: Precorrin 2 <=> Sirohydrochlorin. Precorrin 2 + NAD+ <=> Sirohydrochlorin + NADH + H+ (R03947, EC 1.3.1.76). Catalysed by uroporphyrin-III C-methyltransferase / precorrin-2 dehydrogenase / sirohydrochlorin ferrochelatase: sumT.
Step 8: Sirohydrochlorin <=> Siroheme. Siroheme + 2 H+ <=> Fe2+ + Sirohydrochlorin (R02864, EC 4.99.1.4). Catalysed by uroporphyrin-III C-methyltransferase / precorrin-2 dehydrogenase / sirohydrochlorin ferrochelatase: sumT.

Reaction sequence 4
Step 1: Acetyl-CoA + Oxaloacetate <=> Citrate. Citrate + CoA <=> Acetyl-CoA + H2O + Oxaloacetate (R00351, EC 2.3.3.1, 2.3.3.5). Catalysed by citrate synthase: gltA2 (CHAN_11395); 2-methylcitrate synthase: prpC2 (CHAN_11260).
Step 2: Citrate <=> cis-Aconitate. Citrate <=> cis-Aconitate + H2O (R01325, EC 4.2.1.3). Catalysed by aconitate hydratase: acn (CHAN_06905).
Step 3: cis-Aconitate <=> Isocitrate. Isocitrate <=> cis-Aconitate + H2O (R01900, EC 4.2.1.3). Catalysed by aconitate hydratase: acn.
Step 4: Isocitrate <=> Glyoxylate. Isocitrate <=> Succinate + Glyoxylate (R00479, EC 4.1.3.1). Catalysed by isocitrate/methylisocitrate lyase: aceA (CHAN_01305).
Step 5: Acetyl-CoA + Glyoxylate <=> (S)-Malate. (S)-Malate + CoA <=> Acetyl-CoA + H2O + Glyoxylate (R00472, EC 2.3.3.9). Catalysed by malate synthase: glcB (CHAN_01310).
Step 6: (S)-Malate <=> Oxaloacetate. (S)-Malate + NAD+ <=> Oxaloacetate + NADH + H+ (R00342, EC 1.1.1.37). Catalysed by malate dehydrogenase: mdh (CHAN_03695).

Reaction sequence 5
Step 1: L-Aspartate <=> 4-Phospho-L-aspartate. ATP + L-Aspartate <=> ADP + 4-Phospho-L-aspartate (R00480, EC 2.7.2.4). Catalysed by aspartate kinase: lysC (CHAN_00965).
Step 2: 4-Phospho-L-aspartate <=> L-Aspartate 4-semialdehyde. L-Aspartate 4-semialdehyde + Orthophosphate + NADP+ <=> 4-Phospho-L-aspartate + NADPH + H+ (R02291, EC 1.2.1.11). Catalysed by aspartate-semialdehyde dehydrogenase: asd (CHAN_00970).
Step 3: L-Aspartate 4-semialdehyde <=> L-Homoserine. L-Homoserine + NAD+ <=> L-Aspartate 4-semialdehyde + NADH + H+ (R01773, EC 1.1.1.3). Catalysed by homoserine dehydrogenase: hom (CHAN_04690). Alternatively: L-Homoserine + NADP+ <=> L-Aspartate 4-semialdehyde + NADPH + H+ (R01775, EC 1.1.1.3). Catalysed by homoserine dehydrogenase: hom.
Step 4: L-Homoserine <=> O-Phospho-L-homoserine. ATP + L-Homoserine <=> ADP + O-Phospho-L-homoserine (R01771, EC 2.7.1.39). Catalysed by homoserine kinase: thrB (CHAN_04695).
Step 5: O-Phospho-L-homoserine <=> L-Threonine. O-Phospho-L-homoserine + H2O <=> L-Threonine + Orthophosphate (R01466, EC 4.2.3.1). Catalysed by threonine synthase: thrC (CHAN_09025).

Reaction sequence 6
Step 1: 3-Methyl-2-oxobutanoic acid + Acetyl-CoA <=> alpha-Isopropylmalate. alpha-Isopropylmalate + CoA <=> Acetyl-CoA + 3-Methyl-2-oxobutanoic acid + H2O (R01213, EC 2.3.3.13). Catalysed by 2-isopropylmalate synthase: leuA (CHAN_00950).
Step 2: alpha-Isopropylmalate <=> (2R,3S)-3-Isopropylmalate. alpha-Isopropylmalate <=> 2-Isopropylmaleate + H2O (R03968, EC 4.2.1.33). Catalysed by 3-isopropylmalate/(R)-2-methylmalate dehydratase large subunit: leuC (CHAN_05305); 3-isopropylmalate/(R)-2-methylmalate dehydratase small subunit: leuD (CHAN_05310). Then: (2R,3S)-3-Isopropylmalate <=> 2-Isopropylmaleate + H2O (R04001, EC 4.2.1.33). Catalysed by 3-isopropylmalate/(R)-2-methylmalate dehydratase large subunit: leuC; 3-isopropylmalate/(R)-2-methylmalate dehydratase small subunit: leuD.
Step 3: (2R,3S)-3-Isopropylmalate => 4-Methyl-2-oxopentanoate. (2R,3S)-3-Isopropylmalate + NAD+ <=> (2S)-2-Isopropyl-3-oxosuccinate + NADH + H+ (R04426, EC 1.1.1.85). Catalysed by 3-isopropylmalate dehydrogenase: leuB (CHAN_05100). Then: 4-Methyl-2-oxopentanoate + CO2 <=> (2S)-2-Isopropyl-3-oxosuccinate (R01652). Non-enzymatic.

Reaction sequence 7
Step 1: D-Glucose 1-phosphate <=> dTDP-glucose. dTTP + D-Glucose 1-phosphate <=> Diphosphate + dTDP-glucose (R02328, EC 2.7.7.24). Catalysed by glucose-1-phosphate thymidylyltransferase: rmlA (CHAN_01565).
Step 2: dTDP-glucose <=> dTDP-4-oxo-6-deoxy-D-glucose. dTDP-glucose <=> dTDP-4-oxo-6-deoxy-D-glucose + H2O (R06513, EC 4.2.1.46). Catalysed by dTDP-glucose 4,6-dehydratase: rmlB (CHAN_01555).
Step 3: dTDP-4-oxo-6-deoxy-D-glucose <=> dTDP-4-dehydro-beta-L-rhamnose (R06514, EC 5.1.3.13). Catalysed by dTDP-4-dehydrorhamnose 3,5-epimerase: rmlC (CHAN_01560).
Step 4: dTDP-4-dehydro-beta-L-rhamnose <=> dTDP-L-rhamnose. dTDP-L-rhamnose + NADP+ <=> dTDP-4-dehydro-beta-L-rhamnose + NADPH + H+ (R02777, EC 1.1.1.133). Catalysed by dTDP-4-dehydrorhamnose reductase: rmlD (CHAN_02640).

Reaction sequence 8
Step 1: L-Serine <=> O-Acetyl-L-serine. L-Serine + Acetyl-CoA <=> O-Acetyl-L-serine + CoA (R00586, EC 2.3.1.30). Catalysed by serine O-acetyltransferase: cysE (CHAN_11585).
Step 2: O-Acetyl-L-serine + Hydrogen sulfide <=> L-Cysteine. O-Acetyl-L-serine + Hydrogen sulfide <=> L-Cysteine + Acetate (R00897, EC 2.5.1.47). Catalysed by cysteine synthase: cysK1 (CHAN_11580).

Reaction sequence 9 (genes listed for only part of it)
Step 1: L-Glutamate <=> L-Glutamyl-tRNA(Glu). tRNA(Glu) + L-Glutamate + ATP <=> L-Glutamyl-tRNA(Glu) + Diphosphate + AMP (R05578, EC 6.1.1.17). Catalysed by glutamyl-tRNA synthetase: gltX1 (CHAN_00805), gltX2 (CHAN_05250).
Step 2: L-Glutamyl-tRNA(Glu) <=> (S)-4-Amino-5-oxopentanoate. Reaction R04109 (hemA), as in step 1 of reaction sequence 3.
Step 3: (S)-4-Amino-5-oxopentanoate <=> 5-Aminolevulinate. Reaction R02272 (hemL), as in step 2 of reaction sequence 3.
Step 4: 5-Aminolevulinate <=> Porphobilinogen. Reaction R00036 (hemB), as in step 3 of reaction sequence 3.
Step 5: Porphobilinogen <=> Hydroxymethylbilane. Reaction R00084 (hemC), as in step 4 of reaction sequence 3.
Step 6: Hydroxymethylbilane <=> Uroporphyrinogen III. Reaction R03165 (cysG), as in step 5 of reaction sequence 3.
Step 7: Uroporphyrinogen III <=> Coproporphyrinogen III. Uroporphyrinogen III <=> Coproporphyrinogen III + 4 CO2 (R03197, EC 4.1.1.37). Catalysed by uroporphyrinogen decarboxylase: hemE (CHAN_06280).
Step 8: Coproporphyrinogen III <=> Protoporphyrinogen IX. Reaction R03220 or R06895. No gene is listed for this step.
Step 9: Protoporphyrinogen IX <=> Protoporphyrin. Protoporphyrinogen IX + 3 Oxygen <=> Protoporphyrin + 3 Hydrogen peroxide (R03222, EC 1.3.3.4). Catalysed by protoporphyrinogen/coproporphyrinogen III oxidase: hemY (CHAN_06285).
Step 10: Protoporphyrin <=> Heme. Protoporphyrin + Fe2+ <=> Heme + 2 H+ (R00310, EC 4.98.1.1). Catalysed by protoporphyrin/coproporphyrin ferrochelatase: hemH (CHAN_06935).

Reaction sequence 10 (genes listed for only part of it)
Step 1: GTP <=> 2,5-Diamino-6-(5-phospho-D-ribosylamino)pyrimidin-4(3H)-one. GTP + 4 H2O <=> Formate + 2,5-Diamino-6-(5-phospho-D-ribosylamino)pyrimidin-4(3H)-one + 2 Orthophosphate (R00425, EC 3.5.4.25). Catalysed by 3,4-dihydroxy 2-butanone 4-phosphate synthase / GTP cyclohydrolase II: ribBA (CHAN_06695).
Step 2: 2,5-Diamino-6-(5-phospho-D-ribosylamino)pyrimidin-4(3H)-one <=> 5-Amino-6-(5'-phosphoribosylamino)uracil. 2,5-Diamino-6-(5-phospho-D-ribosylamino)pyrimidin-4(3H)-one + H2O <=> 5-Amino-6-(5'-phosphoribosylamino)uracil + Ammonia (R03459, EC 3.5.4.26). Catalysed by diaminohydroxyphosphoribosylaminopyrimidine deaminase / 5-amino-6-(5-phosphoribosylamino)uracil reductase: ribD2 (CHAN_06685).
Step 3: 5-Amino-6-(5'-phosphoribosylamino)uracil <=> 5-Amino-6-(5'-phospho-D-ribitylamino)uracil. 5-Amino-6-(5'-phospho-D-ribitylamino)uracil + NADP+ <=> 5-Amino-6-(5'-phosphoribosylamino)uracil + NADPH + H+ (R03458, EC 1.1.1.193). Catalysed by diaminohydroxyphosphoribosylaminopyrimidine deaminase / 5-amino-6-(5-phosphoribosylamino)uracil reductase: ribD2.
Step 4: 5-Amino-6-(5'-phospho-D-ribitylamino)uracil <=> 5-Amino-6-(1-D-ribitylamino)uracil. Reaction R07280. No gene is listed for this step.
Step 5: New starting compound: D-Ribulose 5-phosphate <=> L-3,4-Dihydroxybutan-2-one 4-phosphate. D-Ribulose 5-phosphate <=> L-3,4-Dihydroxybutan-2-one 4-phosphate + Formate (R07281, EC 4.1.99.12). Catalysed by 3,4-dihydroxy 2-butanone 4-phosphate synthase / GTP cyclohydrolase II: ribBA.
Step 6: 5-Amino-6-(1-D-ribitylamino)uracil + L-3,4-Dihydroxybutan-2-one 4-phosphate <=> 6,7-Dimethyl-8-(D-ribityl)lumazine. 5-Amino-6-(1-D-ribitylamino)uracil + L-3,4-Dihydroxybutan-2-one 4-phosphate <=> 6,7-Dimethyl-8-(D-ribityl)lumazine + 2 H2O + Orthophosphate (R04457, EC 2.5.1.78). Catalysed by 6,7-dimethyl-8-ribityllumazine synthase: ribH (CHAN_06700).
Step 7: 6,7-Dimethyl-8-(D-ribityl)lumazine <=> Riboflavin. 2 6,7-Dimethyl-8-(D-ribityl)lumazine <=> Riboflavin + 5-Amino-6-(1-D-ribitylamino)uracil (R00066, EC 2.5.1.9). Catalysed by riboflavin synthase: ribE (CHAN_06690).
Step 8: Riboflavin <=> FMN. ATP + Riboflavin <=> ADP + FMN (R00549, EC 2.7.1.26). Catalysed by riboflavin kinase / FMN adenylyltransferase: ribF (CHAN_05785).
Step 9: FMN <=> FAD. ATP + FMN <=> Diphosphate + FAD (R00161, EC 2.7.7.2). Catalysed by riboflavin kinase / FMN adenylyltransferase: ribF.

Reaction sequence 11 (genes listed for only part of it)
Step 1: Chorismate <=> Isochorismate (R01717, EC 5.4.4.2). Catalysed by isochorismate synthase: dhbC1 (CHAN_05190), dhbC2 (CHAN_05230).
Step 2: Isochorismate <=> 2-Succinyl-5-enolpyruvyl-6-hydroxy-3-cyclohexene-1-carboxylate. Isochorismate + 2-Oxoglutarate <=> 2-Succinyl-5-enolpyruvyl-6-hydroxy-3-cyclohexene-1-carboxylate + CO2 (R08165, EC 2.2.1.9). Catalysed by 2-succinyl-5-enolpyruvyl-6-hydroxy-3-cyclohexene-1-carboxylate synthase: menD (CHAN_01610).
Step 3: 2-Succinyl-5-enolpyruvyl-6-hydroxy-3-cyclohexene-1-carboxylate <=> (1R,6R)-6-Hydroxy-2-succinylcyclohexa-2,4-diene-1-carboxylate. Reaction R08166. No gene is listed for this step.
Step 4: (1R,6R)-6-Hydroxy-2-succinylcyclohexa-2,4-diene-1-carboxylate <=> 2-Succinylbenzoate. 2-Succinylbenzoate + H2O <=> (1R,6R)-6-Hydroxy-2-succinylcyclohexa-2,4-diene-1-carboxylate (R04031, EC 4.2.1.113). Catalysed by o-succinylbenzoate synthase: ykfB (CHAN_01605).
Step 5: 2-Succinylbenzoate <=> 2-Succinylbenzoyl-CoA. ATP + 2-Succinylbenzoate + CoA <=> AMP + Diphosphate + 2-Succinylbenzoyl-CoA (R04030, EC 6.2.1.26). Catalysed by o-succinylbenzoate---CoA ligase: menE (CHAN_01590).
Step 6: 2-Succinylbenzoyl-CoA <=> 1,4-Dihydroxy-2-naphthoyl-CoA. 2-Succinylbenzoyl-CoA <=> 1,4-Dihydroxy-2-naphthoyl-CoA + H2O (R07263, EC 4.1.3.36). Catalysed by naphthoate synthase: menB (CHAN_01600).
Step 7: 1,4-Dihydroxy-2-naphthoyl-CoA <=> 1,4-Dihydroxy-2-naphthoate. 1,4-Dihydroxy-2-naphthoyl-CoA + H2O <=> 1,4-Dihydroxy-2-naphthoate + CoA (R07262, EC 3.1.2.28). Catalysed by 1,4-dihydroxy-2-naphthoyl-CoA hydrolase: CHAN_07365.
Step 8: 1,4-Dihydroxy-2-naphthoate + all-trans-Polyprenyl diphosphate <=> Demethylmenaquinol. all-trans-Polyprenyl diphosphate + 1,4-Dihydroxy-2-naphthoate <=> Demethylmenaquinol + Diphosphate + CO2 (R10757, EC 2.5.1.74). Catalysed by 1,4-dihydroxy-2-naphthoate polyprenyltransferase: menA (CHAN_01585).
Step 9: Demethylmenaquinol <=> Menaquinol. Demethylmenaquinol + S-Adenosyl-L-methionine <=> Menaquinol + S-Adenosyl-L-homocysteine (R09736, EC 2.1.1.163). Catalysed by demethylmenaquinone methyltransferase / 2-methoxy-6-polyprenyl-1,4-benzoquinol methylase: ubiE1 (CHAN_01625).

Reaction sequence 12 (genes listed for only part of it)
Step 1: D-Glyceraldehyde 3-phosphate + Pyruvate <=> 1-Deoxy-D-xylulose 5-phosphate. Pyruvate + D-Glyceraldehyde 3-phosphate <=> 1-Deoxy-D-xylulose 5-phosphate + CO2 (R05636, EC 2.2.1.7). Catalysed by 1-deoxy-D-xylulose-5-phosphate synthase: dxs (CHAN_06245).
Step 2: 1-Deoxy-D-xylulose 5-phosphate <=> 2-C-Methyl-D-erythritol 4-phosphate. 2-C-Methyl-D-erythritol 4-phosphate + NADP+ <=> 1-Deoxy-D-xylulose 5-phosphate + NADPH + H+ (R05688, EC 1.1.1.267). Catalysed by 1-deoxy-D-xylulose-5-phosphate reductoisomerase: dxr (CHAN_05640).
Step 3: 2-C-Methyl-D-erythritol 4-phosphate <=> 4-(Cytidine 5'-diphospho)-2-C-methyl-D-erythritol. 2-C-Methyl-D-erythritol 4-phosphate + CTP <=> 4-(Cytidine 5'-diphospho)-2-C-methyl-D-erythritol + Diphosphate (R05633, EC 2.7.7.60). Catalysed by 2-C-methyl-D-erythritol 4-phosphate cytidylyltransferase: ispD (CHAN_12165).
Step 4: 4-(Cytidine 5'-diphospho)-2-C-methyl-D-erythritol <=> 2-Phospho-4-(cytidine 5'-diphospho)-2-C-methyl-D-erythritol. 4-(Cytidine 5'-diphospho)-2-C-methyl-D-erythritol + ATP <=> 2-Phospho-4-(cytidine 5'-diphospho)-2-C-methyl-D-erythritol + ADP (R05634, EC 2.7.1.148). Catalysed by 4-diphosphocytidyl-2-C-methyl-D-erythritol kinase: ispE (CHAN_10870).
Step 5: 2-Phospho-4-(cytidine 5'-diphospho)-2-C-methyl-D-erythritol <=> 2-C-Methyl-D-erythritol 2,4-cyclodiphosphate. 2-Phospho-4-(cytidine 5'-diphospho)-2-C-methyl-D-erythritol <=> 2-C-Methyl-D-erythritol 2,4-cyclodiphosphate + CMP (R05637, EC 4.6.1.12). Catalysed by 2-C-methyl-D-erythritol 2,4-cyclodiphosphate synthase: ispF (CHAN_12160).
Step 6: 2-C-Methyl-D-erythritol 2,4-cyclodiphosphate <=> 1-Hydroxy-2-methyl-2-butenyl 4-diphosphate. 2-C-Methyl-D-erythritol 2,4-cyclodiphosphate + 2 Reduced ferredoxin <=> 1-Hydroxy-2-methyl-2-butenyl 4-diphosphate + H2O + 2 Oxidized ferredoxin (R08689, EC 1.17.7.1). Catalysed by (E)-4-hydroxy-3-methylbut-2-enyl-diphosphate synthase: ispG (CHAN_05650). Alternatively: 1-Hydroxy-2-methyl-2-butenyl 4-diphosphate + H2O + Oxidized flavodoxin <=> 2-C-Methyl-D-erythritol 2,4-cyclodiphosphate + Reduced flavodoxin (R10859, EC 1.17.7.3). Catalysed by (E)-4-hydroxy-3-methylbut-2-enyl-diphosphate synthase: ispG.
Step 7: 1-Hydroxy-2-methyl-2-butenyl 4-diphosphate <=> Isopentenyl diphosphate. 1-Hydroxy-2-methyl-2-butenyl 4-diphosphate + 2 Reduced ferredoxin + 2 H+ <=> Isopentenyl diphosphate + 2 Oxidized ferredoxin + H2O (R05884, EC 1.17.7.4). Catalysed by 4-hydroxy-3-methylbut-2-en-1-yl diphosphate reductase: ispH (CHAN_09995).
Step 8: Isopentenyl diphosphate <=> Dimethylallyl diphosphate. Reaction R01123. No gene is listed for this step.

Reaction sequence 13 (genes listed for only part of it)
Step 1: L-Aspartate <=> 4-Phospho-L-aspartate. Reaction R00480 (lysC), as in step 1 of reaction sequence 5.
Step 2: 4-Phospho-L-aspartate <=> L-Aspartate 4-semialdehyde. Reaction R02291 (asd), as in step 2 of reaction sequence 5.
Step 3: L-Aspartate 4-semialdehyde <=> (2S,4S)-4-Hydroxy-2,3,4,5-tetrahydrodipicolinate. L-Aspartate 4-semialdehyde + Pyruvate <=> (2S,4S)-4-Hydroxy-2,3,4,5-tetrahydrodipicolinate + H2O (R10147, EC 4.3.3.7). Catalysed by 4-hydroxy-tetrahydrodipicolinate synthase: dapA (CHAN_05840).
Step 4: (2S,4S)-4-Hydroxy-2,3,4,5-tetrahydrodipicolinate <=> 2,3,4,5-Tetrahydrodipicolinate. 2,3,4,5-Tetrahydrodipicolinate + NAD+ + H2O <=> (2S,4S)-4-Hydroxy-2,3,4,5-tetrahydrodipicolinate + NADH + H+ (R04198, EC 1.17.1.8). Catalysed by 4-hydroxy-tetrahydrodipicolinate reductase: dapB (CHAN_05830). Alternatively: 2,3,4,5-Tetrahydrodipicolinate + NADP+ + H2O <=> (2S,4S)-4-Hydroxy-2,3,4,5-tetrahydrodipicolinate + NADPH + H+ (R04199, EC 1.17.1.8). Catalysed by 4-hydroxy-tetrahydrodipicolinate reductase: dapB.
Step 5: 2,3,4,5-Tetrahydrodipicolinate <=> LL-2,6-Diaminoheptanedioate. Reaction R07613. No gene is listed for this step.
Step 6: LL-2,6-Diaminoheptanedioate <=> meso-2,6-Diaminoheptanedioate (R02735, EC 5.1.1.7). Catalysed by diaminopimelate epimerase: dapF (CHAN_05970).
Step 7: meso-2,6-Diaminoheptanedioate <=> L-Lysine. meso-2,6-Diaminoheptanedioate <=> L-Lysine + CO2 (R00451, EC 4.1.1.20). Catalysed by diaminopimelate decarboxylase: lysA (CHAN_04685).

Reaction sequence 14 (genes listed for only part of it)
Step 1: Phosphoenolpyruvate + D-Erythrose 4-phosphate <=> 2-Dehydro-3-deoxy-D-arabino-heptonate 7-phosphate. Phosphoenolpyruvate + D-Erythrose 4-phosphate + H2O <=> 2-Dehydro-3-deoxy-D-arabino-heptonate 7-phosphate + Orthophosphate (R01826, EC 2.5.1.54). Catalysed by 3-deoxy-7-phosphoheptulonate synthase: aroG1 (CHAN_08475), aroG2 (CHAN_10130).
Step 2: 2-Dehydro-3-deoxy-D-arabino-heptonate 7-phosphate <=> 3-Dehydroquinate. 2-Dehydro-3-deoxy-D-arabino-heptonate 7-phosphate <=> 3-Dehydroquinate + Orthophosphate (R03083, EC 4.2.3.4). Catalysed by 3-dehydroquinate synthase: aroB (CHAN_06560).
Step 3: 3-Dehydroquinate <=> 3-Dehydroshikimate. 3-Dehydroquinate <=> 3-Dehydroshikimate + H2O (R03084, EC 4.2.1.10). Catalysed by 3-dehydroquinate dehydratase II: aroQ (CHAN_06565).
Step 4: 3-Dehydroshikimate <=> Shikimate. Reaction R02413. No gene is listed for this step.
Step 5: Shikimate <=> Shikimate 3-phosphate. ATP + Shikimate <=> ADP + Shikimate 3-phosphate (R02412, EC 2.7.1.71). Catalysed by shikimate kinase: aroK (CHAN_06555).
Step 6: Shikimate 3-phosphate <=> 5-O-(1-Carboxyvinyl)-3-phosphoshikimate. Phosphoenolpyruvate + Shikimate 3-phosphate <=> Orthophosphate + 5-O-(1-Carboxyvinyl)-3-phosphoshikimate (R03460, EC 2.5.1.19). Catalysed by 3-phosphoshikimate 1-carboxyvinyltransferase: aroA (CHAN_02780).
Step 7: 5-O-(1-Carboxyvinyl)-3-phosphoshikimate <=> Chorismate. 5-O-(1-Carboxyvinyl)-3-phosphoshikimate <=> Chorismate + Orthophosphate (R01714, EC 4.2.3.5). Catalysed by chorismate synthase: aroC (CHAN_06550).

This pathway is Biosynthesis of secondary metabolites - Corynebacterium hansenii.
KEGG pathway chan01110
Class: Pathway map
